One subsystem of AraGEM (desmondlun/MOST), a genome-scale metabolic model of Arabidopsis thaliana: 23 reactions and 34 genes.

- H2O_m + CO2_m -> H+_m + HCO3- in the mitochondrion. carbonic anhydrase 1, chloroplast / carbonate dehydratase 1 (CA1) (EC 4.2.1.1), encoded by ACA5 [AT1G08065] or ACA7 [AT1G08080] or BCA3 [AT1G23730] or BCA6 [AT1G58180] or BCA4 [AT1G70410] or ACA2 [AT2G28210] or CA1 [AT3G01500] or ACA1 [AT3G52720] or ACA4 [AT4G20990] or ACA6 [AT4G21000] or ACA3 [AT5G04180] or CA2 [AT5G14740].
- L-Glutamate_m + NAD+ + H2O_m -> 2-Oxoglutarate_m + NH3_m + NADH + H+_m in the mitochondrion. glutamate dehydrogenase, putative, mitochondrial (EC 1.4.1.2, 1.4.1.4), encoded by AT1G51720.
- ATP_m + L-Glutamate_m + NH3_m -> ADP_m + Orthophosphate_m + L-Glutamine_m in the mitochondrion. glutamate-ammonia ligase (EC 6.3.1.2) precursor, chloroplast (clone lambdaAtgsl1) (pir||S18600); chloroplast and mitochondrial, encoded by GLN1;5 [AT1G48470] or GLN1.3 [AT3G17820] or GS2 [AT5G35630] or GSR 1 [AT5G37600].
- L-Phenylalanine <-> trans-Cinnamate + NH3_c in the cytosol. phenylalanine ammonia-lyase 1 (PAL1) (EC 4.3.1.24, 4.3.1.25), encoded by PAL1 [AT2G37040] or PAL4 [AT3G10340] or PAL2 [AT3G53260] or PAL3 [AT5G04230].
- ATP_c + L-Glutamate_c + NH3_c <-> ADP_c + Orthophosphate_c + L-Glutamine_c in the cytosol. glutamine synthetase, putative, cytosolic (EC 6.3.1.2), encoded by GLN1;5 [AT1G48470] or GLN1.3 [AT3G17820] or GS2 [AT5G35630] or GSR 1 [AT5G37600].
- 2 ATP_c + NH3_c + CO2_c + H2O_c <-> 2 ADP_c + Orthophosphate_c + Carbamoyl phosphate in the cytosol. Carbon-dioxide:ammonia ligase (EC 6.3.4.16), encoded by CARB [AT1G29900].
- L-Glutamine_c + 2-Oxoglutarate_c + NADPH + H+_c -> 2 L-Glutamate_c + NADP+ in the cytosol. glutamate synthase [NADH], chloroplast, putative (EC 1.4.1.13), encoded by GLT1 [AT5G53460]. Closed in the default model.
- L-Glutamate_c + NAD+ + H2O_c -> 2-Oxoglutarate_c + NH3_c + NADH + H+_c in the cytosol. glutamate dehydrogenase, putative (EC 1.4.1.2, 1.4.1.3), encoded by GDH3 [AT3G03910] or GDH2 [AT5G07440] or GDH1 [AT5G18170].
- Nitrite_c + 6 Reduced ferredoxin + 7 H+_c -> NH3_c + 2 H2O_c + 6 Oxidized ferredoxin in the cytosol. ferredoxin--nitrite reductase, putative (EC 1.7.7.1), encoded by NIR1 [AT2G15620].
- H2O_c + CO2_c -> H+_c + HCO3- in the cytosol. carbonic anhydrase 1, chloroplast / carbonate dehydratase 1 (CA1) (EC 4.2.1.1), encoded by ACA5 [AT1G08065] or ACA7 [AT1G08080] or BCA3 [AT1G23730] or BCA6 [AT1G58180] or BCA4 [AT1G70410] or ACA2 [AT2G28210] or CA1 [AT3G01500] or ACA1 [AT3G52720] or ACA4 [AT4G20990] or ACA6 [AT4G21000] or ACA3 [AT5G04180] or CA2 [AT5G14740].
- Cyanate + H+_c + HCO3- <-> CO2_c + Carbamate in the cytosol. cyanate lyase family (EC 4.2.1.104), encoded by CYN [AT3G23490].
- Glycine_c + Tetrahydrofolate + NAD+ <-> 5,10-Methylenetetrahydrofolate + NH3_c + CO2_c + NADH + H+_c in the cytosol. aminomethyltransferase, putative (EC 2.1.2.10), encoded by AT1G11860.
- Nitrate_c + NADH + H+_c -> Nitrite_c + NAD+ + H2O_c in the cytosol. nitrate reductase 2 (NR2) (EC 1.7.1.2), no gene assigned.
- L-Asparagine + H2O_c -> L-Aspartate_c + NH3_c in the cytosol. asparaginase (EC 3.5.1.38), no gene assigned.
- ATP_c + L-Aspartate_c + L-Glutamine_c + H2O_c -> AMP_c + Pyrophosphate_c + L-Asparagine + L-Glutamate_c in the cytosol. asparagine synthetase 1 [glutamine-hydrolyzing] / glutamine-dependent asparagine synthetase 1 (ASN1) (EC 6.3.5.4), encoded by ASN1 [AT3G47340] or ASN3 [AT5G10240] or ASN2 [AT5G65010].
- L-Cysteine + NH3_c + 2-Oxobutanoate -> L-Cystathionine + H2O_c in the cytosol. L-Cystathionine Lysteine-lyase (deaminating) (EC 4.4.1.1), no gene assigned.
- Nitrile + 2 H2O_c -> Carboxylate + NH3_c in the cytosol. nitrilase 2 (NIT2) (EC 3.5.5.2, 3.5.5.5, 3.5.5.7), no gene assigned.
- L-Glutamine_p + 2-Oxoglutarate_p + 2 Reduced ferredoxin -> 2 L-Glutamate_p + 2 Oxidized ferredoxin in the plastid. glutamate synthase, chloroplast (GLU2) / ferredoxin-dependent glutamate synthase (Fd-GOGAT 2) (EC 1.4.7.1), encoded by GLU2 [AT2G41220] or GLU1 [AT5G04140].
- ATP_p + L-Glutamate_p + NH3_p -> ADP_p + Orthophosphate_p + L-Glutamine_p in the plastid. glutamate-ammonia ligase (EC 6.3.1.2) precursor, chloroplast (clone lambdaAtgsl1) (pir||S18600); chloroplast and mitochondrial, encoded by GLN1;5 [AT1G48470] or GLN1.3 [AT3G17820] or GS2 [AT5G35630] or GSR 1 [AT5G37600].
- 2 ATP_p + NH3_p + CO2_p + H2O_p <-> 2 ADP_p + Orthophosphate_p + Carbamoyl phosphate in the plastid. Carbon-dioxide:ammonia ligase (EC 6.3.4.16), encoded by CARB [AT1G29900]. Closed in the default model.
- L-Glutamine_p + 2-Oxoglutarate_p + NADH + H+_p -> 2 L-Glutamate_p + NAD+ in the plastid. glutamate synthase, NADH-dependent glutamate synthase, located in plastid (EC 1.4.1.14), encoded by GLT1 [AT5G53460]. Closed in the default model.
- H2O_p + CO2_p -> H+_p + HCO3- in the plastid. carbonic anhydrase 1, chloroplast / carbonate dehydratase 1 (CA1) (EC 4.2.1.1), encoded by ACA5 [AT1G08065] or ACA7 [AT1G08080] or BCA3 [AT1G23730] or BCA6 [AT1G58180] or BCA4 [AT1G70410] or ACA2 [AT2G28210] or CA1 [AT3G01500] or ACA1 [AT3G52720] or ACA4 [AT4G20990] or ACA6 [AT4G21000] or ACA3 [AT5G04180] or CA2 [AT5G14740].
- Nitrite_p + 6 Reduced ferredoxin + 7 H+_p -> NH3_p + 2 H2O_p + 6 Oxidized ferredoxin in the plastid. ferredoxin--nitrite reductase, putative (EC 1.7.7.1), encoded by NIR1 [AT2G15620].

Subsystem: Nitrogen metabolism